Cardiolipin Biosynthesis CL(i-14:0/15:0/i-16:0/i-24:0) (SMP0681266)

Organism: Rattus norvegicus
Category: Metabolite Pathway / Metabolic
Propagated by homology from SMP0233194

Description:
Cardiolipin (CL) is an important component of the inner mitochondrial membrane where it constitutes about 20% of the total lipid composition. It is essential for the optimal function of numerous enzymes that are involved in mitochondrial energy metabolism (Wikipedia). Cardiolipin biosynthesis occurs mainly in the mitochondria, but there also exists an alternative synthesis route for CDP-diacylglycerol that takes place in the endoplasmic reticulum. This second route may supplement this pathway. All membrane-localized enzymes are coloured dark green in the image. First, dihydroxyacetone phosphate (or glycerone phosphate) from glycolysis is used by the cytosolic enzyme glycerol-3-phosphate dehydrogenase [NAD(+)] to synthesize sn-glycerol 3-phosphate. Second, the mitochondrial outer membrane enzyme glycerol-3-phosphate acyltransferase esterifies an acyl-group to the sn-1 position of sn-glycerol 3-phosphate to form 1-acyl-sn-glycerol 3-phosphate (lysophosphatidic acid or LPA). Third, the enzyme 1-acyl-sn-glycerol-3-phosphate acyltransferase converts LPA into phosphatidic acid (PA or 1,2-diacyl-sn-glycerol 3-phosphate) by esterifying an acyl-group to the sn-2 position of the glycerol backbone. PA is then transferred to the inner mitochondrial membrane to continue cardiolipin synthesis. Fourth, magnesium-dependent phosphatidate cytidylyltransferase catalyzes the conversion of PA into CDP-diacylglycerol. Fifth, CDP-diacylglycerol--glycerol-3-phosphate 3-phosphatidyltransferase synthesizes phosphatidylglycerophosphate (PGP). Sixth, phosphatidylglycerophosphatase and protein-tyrosine phosphatase dephosphorylates PGP to form phosphatidylglycerol (PG). Last, cardiolipin synthase catalyzes the synthesis of cardiolipin by transferring a phosphatidyl group from a second CDP-diacylglycerol to PG. It requires a divalent metal cation cofactor.

References:
PMID 15057822, PMID 22673903, PMID 15489334, PMID 15632090